Alanine and Aspartate Metabolism in Pseudomonas aeruginosa PAO1
Subsystem of pair9_20-370GAP (csiro/PLUM), a genome-scale metabolic model of Pseudomonas aeruginosa PAO1. It holds 7 reactions and 11 genes.
The model file names no subsystems; reactions are grouped by the subsystem or pathway that their identifiers have in BiGG, VMH, KEGG or MetaCyc, so a group may be only a fragment of its pathway.

1. alanine racemase (ALAR), EC 5.1.1.1
   L-Alanine <=> D-Alanine  (cytosol)
   Genes: alr [PA4930]

2. D-alanine-D-alanine ligase (reversible) (ALAALA)
   2 D-Alanine + ATP <=> ADP + D-Alanyl-D-alanine + H+ + Phosphate  (cytosol)
   Genes: ddlA [PA4201] and ddlB [PA4410]

3. D-Amino acid dehydrogenase (DAAD), EC 1.4.99.1
   D-Alanine + FAD + H2O => FADH2 + Ammonium + Pyruvate  (cytosol)
   Genes: dadA [PA5304]

4. L-alanine transaminase (ALATA_L), EC 2.6.1.2
   2-Oxoglutarate + L-Alanine <=> L-Glutamate + Pyruvate  (cytosol)
   Genes: PA2828

5. L-asparaginase (ASNN), EC 3.5.1.1, 3.5.1.38, 3.5.5.4
   L-Asparagine + H2O => L-Aspartate + Ammonium  (cytosol)
   Genes: ansA [PA2253] or ansB [PA1337]

6. asparagine synthase (glutamine-hydrolysing) (ASNS1), EC 6.3.5.4
   L-Aspartate + ATP + L-Glutamine + H2O => AMP + L-Asparagine + L-Glutamate + H+ + Diphosphate  (cytosol)
   Genes: phzH [PA0051] or PA3459 or PA2084

7. L-aspartase (ASPT), EC 4.3.1.1
   L-Aspartate => Fumarate + Ammonium  (cytosol)
   Genes: aspA [PA5429]